Inorganic Ion Transport and Metabolism in Proteus mirabilis HI4320
Subsystem of EMBL GEMs Proteus mirabilis HI4320, a genome-scale metabolic model of Proteus mirabilis HI4320. It holds 42 reactions and 45 genes.
The model file names no subsystems; reactions are grouped by the subsystem or pathway that their identifiers have in BiGG, VMH, KEGG or MetaCyc, so a group may be only a fragment of its pathway.

1. Arsenate reductase (ASR), EC 1.20.4.1
   Arsenate + 2 Reduced glutathione => Arsenite + Oxidized glutathione + H2O  (cytosol)
   Genes: arsC [WP_012368035_1]

2. Calcium / sodium antiporter (1:1) (CAt6pp)
   Calcium [cytosol] + Sodium [periplasm] <=> Sodium [cytosol] + Calcium [periplasm]
   Genes: PMI_RS18180 [WP_012368835_1]

3. Chloride transport out via proton antiport (2:1) (periplasm) (CLt3_2pp)
   H+ [cytosol] + 2 Chloride [periplasm] => 2 Chloride [cytosol] + H+ [periplasm]
   Genes: clcA [WP_012368252_1]

4. Cobalt (Co+2) ABC transporter (periplasm) (COBALT2abcpp)
   ATP [cytosol] + Co2+ [cytosol] + H2O [cytosol] => ADP [cytosol] + H+ [cytosol] + Phosphate [cytosol] + Co2+ [periplasm]
   Genes: PMI_RS17915 [WP_012368816_1]

5. Cuprous Oxidase (Cu+1) (CU1Opp), EC 1.16.3
   4 Cu+ + 4 H+ + O2 => 4 Cu2+ + 2 H2O  (periplasm)
   Genes: cueO [WP_004245040_1]

6. Copper transport in via permease (no H+) (CU2tpp)
   Cu2+ [periplasm] => Cu2+ [cytosol]

7. Copper (Cu+2) ABC transporter (periplasm) (CU2abcpp), EC 3.6.3.4
   ATP [cytosol] + Cu2+ [cytosol] + H2O [cytosol] => ADP [cytosol] + H+ [cytosol] + Phosphate [cytosol] + Cu2+ [periplasm]
   Genes: PMI_RS17915 [WP_012368816_1]

8. Cyanide sulfurtransferase (periplasmic) (CYANSTpp), EC 2.8.1.1
   Hydrogen cyanide + Thiosulfate => H+ + Sulfite + Thiocyanate  (periplasm)

9. Iron (II) transport via ABC system (periplasm) (FE2abcpp)
   ATP [cytosol] + H2O [cytosol] + Fe2+ [periplasm] => ADP [cytosol] + Fe2+ [cytosol] + H+ [cytosol] + Phosphate [cytosol]
   Genes: WP_004242794.1 or feoB [WP_012368551_1]

10. Fe-enterobactin transport via ABC system (periplasm) (FEENTERabcpp), EC 3.6.3.34
   ATP [cytosol] + H2O [cytosol] + Fe-enterobactin [periplasm] => ADP [cytosol] + Fe-enterobactin [cytosol] + H+ [cytosol] + Phosphate [cytosol]

11. Fe-enterobactin reduction (Fe(III)-unloading) (FEENTERR3)
   2 Fe-enterobactin + Reduced riboflavin => 2 Enterochelin + 2 Fe2+ + 2 H+ + Riboflavin  (cytosol)

12. Enterochelin transport (secretion periplasm) (FEENTERtex)
   Enterochelin [periplasm] + H+ [periplasm] => H+ [cytosol] + Enterochelin [extracellular space]
   Genes: tolC [WP_004245559_1] or pstS [WP_004246790_1] or PMI_RS01340 [WP_012367534_1]

13. Ferroxidase (FEROpp), EC 1.16.3.1
   4 Fe2+ + 4 H+ + O2 => 4 Fe3+ + 2 H2O  (periplasm)
   Genes: cueO [WP_004245040_1]

14. Ferrioxamine Fe III reduction and offloading (FEROXEFER3)
   Reduced riboflavin + 2 Ferrioxamine-E-fe => 2 Fe2+ + 2 H+ + Riboflavin + 2 Ferrioxamine-E  (cytosol)

15. Mercury (Hg+2) ABC transporter (periplasm) (HG2abcpp)
   ATP [cytosol] + H2O [cytosol] + Hg2+ [cytosol] => ADP [cytosol] + H+ [cytosol] + Phosphate [cytosol] + Hg2+ [periplasm]
   Genes: PMI_RS17915 [WP_012368816_1]

16. Magnesium (Mg+2) ABC transporter (ubtake, periplasm) (MG2uabcpp), EC 3.6.3.2
   ATP [cytosol] + H2O [cytosol] + Magnesium [periplasm] => ADP [cytosol] + H+ [cytosol] + Magnesium [cytosol] + Phosphate [cytosol]
   Genes: PMI_RS08170 [WP_004248352_1] or mgtE [WP_012368037_1]

17. Molybdate transport via ABC system (periplasm) (MOBDabcpp), EC 3.6.3.29
   ATP [cytosol] + H2O [cytosol] + Molybdate [periplasm] => ADP [cytosol] + H+ [cytosol] + Molybdate [cytosol] + Phosphate [cytosol]
   Genes: (cysW [WP_004243804_1] and cysA [WP_004248424_1] and cysT [WP_012368120_1]) or (modA [WP_004244452_1] and modB [WP_004244453_1] and modC [WP_004244454_1]) or (cysW [WP_004243804_1] and cysA [WP_004248424_1] and cysT [WP_012368120_1] and PMI_RS15845 [WP_012368675_1]) or (cysW [WP_004243804_1] and cysA [WP_004248424_1] and cysT [WP_012368120_1] and WP_086935862.1)

18. Nitrious oxide transport (diffusion) (N2Otpp)
   Nitrous oxide [periplasm] <=> Nitrous oxide [cytosol]
   Genes: none (spontaneous)

19. Sodium proton antiporter (H:NA is 1.5) (periplasm) (NAt3_1p5pp)
   2 Sodium [cytosol] + 3 H+ [periplasm] => 3 H+ [cytosol] + 2 Sodium [periplasm]
   Genes: nhaB [WP_004243275_1]

20. Sodium proton antiporter (H:NA is 2) (periplasm) (NAt3_2pp)
   Sodium [cytosol] + 2 H+ [periplasm] => 2 H+ [cytosol] + Sodium [periplasm]
   Genes: nhaA [WP_004245211_1]

21. Sodium transport out via proton antiport (cytoplasm to periplasm) (NAt3pp)
   Sodium [cytosol] + H+ [periplasm] => H+ [cytosol] + Sodium [periplasm]
   Genes: emrD [WP_004246423_1] or punC [WP_004248166_1]

22. Ammonia reversible transport (periplasm) (NH4tpp)
   Ammonium [periplasm] <=> Ammonium [cytosol]
   Genes: amtB [WP_004245076_1] (can also be spontaneous)

23. NO transport (diffusion) (NOtpp)
   Nitric oxide [periplasm] <=> Nitric oxide [cytosol]
   Genes: none (spontaneous)

24. O2 transport via diffusion (periplasm) (O2tpp)
   O2 [periplasm] <=> O2 [cytosol]
   Genes: none (spontaneous)

25. Phosphate reversible transport via symport (periplasm) (PIt2rpp)
   H+ [periplasm] + Phosphate [periplasm] <=> H+ [cytosol] + Phosphate [cytosol]
   Genes: pitA [WP_004246659_1]

26. Phosphate transport via ABC system (uptake, periplasm) (PIuabcpp), EC 3.6.3.27
   ATP [cytosol] + H2O [cytosol] + Phosphate [periplasm] => ADP [cytosol] + H+ [cytosol] + 2 Phosphate [cytosol]
   Genes: pstB [WP_004246787_1] and pstC [WP_004246789_1] and pstS [WP_004246790_1] and pstA [WP_004249075_1]

27. Salmochelin S4 Fe III transport via ABC system periplasm (SALCHS4FEabcpp)
   ATP [cytosol] + H2O [cytosol] + Salmochelin-S4-Fe-III [periplasm] => ADP [cytosol] + H+ [cytosol] + Phosphate [cytosol] + Salmochelin-S4-Fe-III [cytosol]

28. Salmochelin S4 Fe III reduction Fe III unloading (SALCHS4FER3)
   Reduced riboflavin + 2 Salmochelin-S4-Fe-III => 2 Fe2+ + 2 H+ + Riboflavin + 2 Salmochelin-S4  (cytosol)

29. Salmochelin S4 transport secretion periplasm (SALCHS4tex)
   H+ [periplasm] + Salmochelin-S4 [periplasm] => H+ [cytosol] + Salmochelin-S4 [extracellular space]

30. Sulfate transport in via proton symport (periplasm to cytoplasm) (SO4t2pp)
   H+ [periplasm] + Sulfate [periplasm] => H+ [cytosol] + Sulfate [cytosol]
   Genes: dauA [WP_004247967_1]

31. Sulfate transport via ABC system (periplasm) (SULabcpp), EC 3.6.3.25
   ATP [cytosol] + H2O [cytosol] + Sulfate [periplasm] => ADP [cytosol] + H+ [cytosol] + Phosphate [cytosol] + Sulfate [cytosol]
   Genes: (cysW [WP_004243804_1] and cysA [WP_004248424_1] and cysT [WP_012368120_1]) or (modA [WP_004244452_1] and modB [WP_004244453_1] and modC [WP_004244454_1]) or (cysW [WP_004243804_1] and cysA [WP_004248424_1] and cysT [WP_012368120_1] and PMI_RS15845 [WP_012368675_1]) or (cysW [WP_004243804_1] and cysA [WP_004248424_1] and cysT [WP_012368120_1] and WP_086935862.1)

32. Thiosulfate transport via ABC system (periplasm) (TSULabcpp), EC 3.6.3.25
   ATP [cytosol] + H2O [cytosol] + Thiosulfate [periplasm] => ADP [cytosol] + H+ [cytosol] + Phosphate [cytosol] + Thiosulfate [cytosol]
   Genes: (cysW [WP_004243804_1] and cysA [WP_004248424_1] and cysT [WP_012368120_1]) or (cysW [WP_004243804_1] and cysA [WP_004248424_1] and cysT [WP_012368120_1] and PMI_RS15845 [WP_012368675_1]) or (cysW [WP_004243804_1] and cysA [WP_004248424_1] and cysT [WP_012368120_1] and WP_086935862.1)

33. Cadmium (Cd+2) ABC transporter (periplasm) (CD2abcpp), EC 3.6.3.46
   ATP [cytosol] + Cadmium [cytosol] + H2O [cytosol] => ADP [cytosol] + H+ [cytosol] + Phosphate [cytosol] + Cadmium [periplasm]
   Genes: PMI_RS17915 [WP_012368816_1]

34. Cadmium (+2) transport in via permease (no H+) (CD2tpp)
   Cadmium [periplasm] => Cadmium [cytosol]

35. Potassium transport in via proton symport (periplasm) (Kt2pp)
   H+ [periplasm] + Potassium [periplasm] => H+ [cytosol] + Potassium [cytosol]
   Genes: trkA [WP_004246936_1] or WP_012368254.1 or (sapD [WP_004243109_1] and trkA [WP_004246936_1]) or (trkA [WP_004246936_1] and trkH [WP_004252906_1]) or (sapD [WP_004243109_1] and trkA [WP_004246936_1] and trkH [WP_004252906_1])

36. Potassium transport out via proton antiport (periplasm) (Kt3pp)
   Potassium [cytosol] + H+ [periplasm] => H+ [cytosol] + Potassium [periplasm]
   Genes: ybaL [WP_004244273_1] or emrD [WP_004246423_1] or punC [WP_004248166_1] or kefB [WP_041707101_1]

37. Nickle (Ni+2) ABC transporter (periplasm) (NI2abcpp), EC 3.6.3.24
   ATP [cytosol] + H2O [cytosol] + Nickel [cytosol] => ADP [cytosol] + H+ [cytosol] + Phosphate [cytosol] + Nickel [periplasm]
   Genes: PMI_RS17915 [WP_012368816_1]

38. Nickel transport via ABC system (uptake, periplasm) (NI2uabcpp), EC 3.6.3.24
   ATP [cytosol] + H2O [cytosol] + Nickel [periplasm] => ADP [cytosol] + H+ [cytosol] + Nickel [cytosol] + Phosphate [cytosol]
   Genes: yntD [WP_004245678_1] and nikA [WP_004246728_1] and opp1B [WP_004249045_1] and PMI_RS05995 [WP_012367916_1] and opp1C [WP_012368560_1]

39. Nitrite transport in via proton symport, reversible (periplasm) (NO2t2rpp)
   H+ [periplasm] + Nitrite [periplasm] <=> H+ [cytosol] + Nitrite [cytosol]
   Genes: PMI_RS17760 [WP_004245428_1]

40. Nitrate transport in via nitrite antiport (periplasm) (NO3t7pp)
   Nitrite [cytosol] + Nitrate [periplasm] => Nitrate [cytosol] + Nitrite [periplasm]
   Genes: PMI_RS17760 [WP_004245428_1]

41. Zinc (Zn+2) ABC transporter, efflux (periplasm) (ZN2abcpp), EC 3.6.3.5
   ATP [cytosol] + H2O [cytosol] + Zinc [cytosol] => ADP [cytosol] + H+ [cytosol] + Phosphate [cytosol] + Zinc [periplasm]
   Genes: PMI_RS17915 [WP_012368816_1]

42. Zinc (Zn+2) transport via ABC system (periplasm) (ZNabcpp), EC 3.6.3.5
   ATP [cytosol] + H2O [cytosol] + Zinc [periplasm] => ADP [cytosol] + H+ [cytosol] + Phosphate [cytosol] + Zinc [cytosol]
   Genes: znuC [WP_004242756_1] and znuA [WP_004242757_1] and znuB [WP_004247983_1]

Genes: arsC, PMI_RS18180, PMI_RS17915, clcA, cueO, WP_004242794.1, feoB, tolC, pstS, PMI_RS01340, trkA, WP_012368254.1, sapD, trkH, ybaL, emrD, punC, kefB, PMI_RS08170, mgtE, cysW, cysA, cysT, modA, modB, modC, PMI_RS15845, WP_086935862.1, nhaB, nhaA, amtB, yntD, nikA, opp1B, PMI_RS05995, opp1C, PMI_RS17760, pitA, pstB, pstC, pstA, dauA, znuC, znuA, znuB